# Cardiolipin Biosynthesis CL(10:0/i-13:0/a-15:0/i-20:0) (SMP0603490)

Organism: Rattus norvegicus
Category: Metabolite Pathway / Metabolic
Propagated by homology from SMP0180827

## Description
Cardiolipin (CL) is an important component of the inner mitochondrial membrane where it constitutes about 20% of the total lipid composition. It is essential for the optimal function of numerous enzymes that are involved in mitochondrial energy metabolism (Wikipedia). Cardiolipin biosynthesis occurs mainly in the mitochondria, but there also exists an alternative synthesis route for CDP-diacylglycerol that takes place in the endoplasmic reticulum. This second route may supplement this pathway. All membrane-localized enzymes are coloured dark green in the image. First, dihydroxyacetone phosphate (or glycerone phosphate) from glycolysis is used by the cytosolic enzyme glycerol-3-phosphate dehydrogenase [NAD(+)] to synthesize sn-glycerol 3-phosphate. Second, the mitochondrial outer membrane enzyme glycerol-3-phosphate acyltransferase esterifies an acyl-group to the sn-1 position of sn-glycerol 3-phosphate to form 1-acyl-sn-glycerol 3-phosphate (lysophosphatidic acid or LPA). Third, the enzyme 1-acyl-sn-glycerol-3-phosphate acyltransferase converts LPA into phosphatidic acid (PA or 1,2-diacyl-sn-glycerol 3-phosphate) by esterifying an acyl-group to the sn-2 position of the glycerol backbone. PA is then transferred to the inner mitochondrial membrane to continue cardiolipin synthesis. Fourth, magnesium-dependent phosphatidate cytidylyltransferase catalyzes the conversion of PA into CDP-diacylglycerol. Fifth, CDP-diacylglycerol--glycerol-3-phosphate 3-phosphatidyltransferase synthesizes phosphatidylglycerophosphate (PGP). Sixth, phosphatidylglycerophosphatase and protein-tyrosine phosphatase dephosphorylates PGP to form phosphatidylglycerol (PG). Last, cardiolipin synthase catalyzes the synthesis of cardiolipin by transferring a phosphatidyl group from a second CDP-diacylglycerol to PG. It requires a divalent metal cation cofactor.

## References
PMID 15057822, PMID 22673903, PMID 15489334, PMID 15632090